Cardiolipin Biosynthesis CL(i-13:0/a-17:0/i-14:0/i-19:0)[rac] (PW374179)

Organism: Homo sapiens
Category: Metabolic

Summary
Cardiolipin (CL) is an important component of the inner mitochondrial membrane where it constitutes about 20% of the total lipid composition. It is essential for the optimal function of numerous enzymes that are involved in mitochondrial energy metabolism (Wikipedia). Cardiolipin biosynthesis occurs mainly in the mitochondria, but there also exists an alternative synthesis route for CDP-diacylglycerol that takes place in the endoplasmic reticulum. This second route may supplement this pathway. All membrane-localized enzymes are coloured dark green in the image. First, dihydroxyacetone phosphate (or glycerone phosphate) from glycolysis is used by the cytosolic enzyme glycerol-3-phosphate dehydrogenase [NAD(+)] to synthesize sn-glycerol 3-phosphate. Second, the mitochondrial outer membrane enzyme glycerol-3-phosphate acyltransferase esterifies an acyl-group to the sn-1 position of sn-glycerol 3-phosphate to form 1-acyl-sn-glycerol 3-phosphate (lysophosphatidic acid or LPA). Third, the enzyme 1-acyl-sn-glycerol-3-phosphate acyltransferase converts LPA into phosphatidic acid (PA or 1,2-diacyl-sn-glycerol 3-phosphate) by esterifying an acyl-group to the sn-2 position of the glycerol backbone. PA is then transferred to the inner mitochondrial membrane to continue cardiolipin synthesis. Fourth, magnesium-dependent phosphatidate cytidylyltransferase catalyzes the conversion of PA into CDP-diacylglycerol. Fifth, CDP-diacylglycerol--glycerol-3-phosphate 3-phosphatidyltransferase synthesizes phosphatidylglycerophosphate (PGP). Sixth, phosphatidylglycerophosphatase and protein-tyrosine phosphatase dephosphorylates PGP to form phosphatidylglycerol (PG). Last, cardiolipin synthase catalyzes the synthesis of cardiolipin by transferring a phosphatidyl group from a second CDP-diacylglycerol to PG. It requires a divalent metal cation cofactor.

Reactions among these elements
1. Dihydroxyacetone phosphate + NADH => Glycerol 3-phosphate + NAD; catalysed by Glycerol-3-phosphate dehydrogenase [NAD(+)], cytoplasmic (GPD1)
2. Isotridecanoyl-CoA + Glycerol 3-phosphate => Coenzyme A + LysoPA(i-13:0/0:0); catalysed by Glycerol-3-phosphate acyltransferase (GPAM)
3. LysoPA(i-13:0/0:0) + Anteisoheptadecanoyl-CoA => PA(i-13:0/a-17:0) + Coenzyme A; catalysed by 1-Acyl-sn-glycerol-3-phosphate acyltransferase epsilon (AGPAT5)
4. Cytidine triphosphate + PA(i-13:0/a-17:0) => Pyrophosphate + CDP-DG(i-13:0/a-17:0); catalysed by Phosphatidate cytidylyltransferase 2 (CDS2)
5. CDP-DG(i-13:0/a-17:0) + Glycerol 3-phosphate => PGP(i-13:0/a-17:0) + Cytidine monophosphate; catalysed by CDP-diacylglycerol--glycerol-3-phosphate 3-phosphatidyltransferase, mitochondrial (PGS1)

Proteins
Glycerol-3-phosphate dehydrogenase [NAD(+)], cytoplasmic (GPD1, P21695); 1-Acyl-sn-glycerol-3-phosphate acyltransferase epsilon (AGPAT5, Q9NUQ2); Phosphatidate cytidylyltransferase 2 (CDS2, O95674); CDP-diacylglycerol--glycerol-3-phosphate 3-phosphatidyltransferase, mitochondrial (PGS1, Q32NB8); Phosphatidylglycerophosphatase and protein-tyrosine phosphatase 1 (PTPMT1, Q8WUK0); Cardiolipin synthase (CRLS1, Q9UJA2); Glycerol-3-phosphate acyltransferase

Genes in the diagram
GPAM

Metabolites
Anteisoheptadecanoyl-CoA; CDP-DG(i-13:0/a-17:0); CDP-DG(i-14:0/i-19:0); Coenzyme A; Cytidine monophosphate; Cytidine triphosphate; Dihydroxyacetone phosphate; Glycerol 3-phosphate; Hydrogen Ion; Isotridecanoyl-CoA; LysoPA(i-13:0/0:0); NAD; NADH; PA(i-13:0/a-17:0); PG(16:0/16:0); PGP(i-13:0/a-17:0); Phosphate; Pyrophosphate; Water

References
PMID 16678169, PMID 21173190, PMID 22409430, PMID 18238778